AGORA2 Acinetobacter baumannii AB5256: genome-scale metabolic model of Acinetobacter baumannii AB5256 (version 2.01)
AGORA2 reconstructs the metabolism of human-associated microbes: drafts from KBase/ModelSEED refined with the DEMETER pipeline (Heinken et al. 2023, PMID 36658342).

The model has 1582 reactions, 1382 metabolites and 838 genes. Metabolites by compartment: cytosol 1090, extracellular space 146, periplasm 146.

Subsystems (reactions, genes):
- Transport, periplasmatic: 313, 0
- Glycerophospholipid metabolism: 182, 24
- Exchange/demand reaction: 160, 106
- Fatty acid synthesis: 131, 28
- Nucleotide interconversion: 56, 30
- Valine, leucine, and isoleucine metabolism: 36, 46
- Cell wall biosynthesis: 35, 21
- Lipopolysaccharide biosynthesis: 30, 12
- Phenylalanine metabolism: 29, 32
- Arginine and proline metabolism: 26, 33
- Glycolysis/gluconeogenesis: 25, 37
- Folate metabolism: 24, 22
- Methionine and cysteine metabolism: 22, 24
- Glycine, serine, alanine, and threonine metabolism: 22, 27
- Ubiquinone and other terpenoid-quinone biosynthesis: 20, 8
- Citric acid cycle: 19, 22
- NAD metabolism: 19, 19
- Reactions with no subsystem: 19, 10
- Pyruvate metabolism: 18, 28
- Peptide metabolism: 18, 6
- Histidine metabolism: 17, 23
- Pentose phosphate pathway: 16, 14
- Biotin metabolism: 15, 8
- Purine catabolism: 14, 15
- Terpenoid backbone biosynthesis: 14, 8
- Glyoxylate and dicarboxylate metabolism: 14, 18
- Vitamin B12 metabolism: 13, 8
- Thiamine metabolism: 13, 14
- Vitamin B2 metabolism: 13, 14
- Butanoate metabolism: 12, 26
- Purine synthesis: 12, 11
- Benzoate degradation: 11, 17
- Tryptophan metabolism: 11, 23
- CoA synthesis: 11, 8
- Lysine metabolism: 10, 18
- Vitamin B6 metabolism: 10, 8
- Glutamate metabolism: 10, 13
- Alanine and aspartate metabolism: 10, 18
- Tyrosine metabolism: 9, 14
- Pyrimidine synthesis: 9, 17
- Heme synthesis: 9, 8
- Propanoate metabolism: 8, 10
- Fatty acid oxidation: 8, 13
- Sulfur metabolism: 8, 14
- Pyrimidine catabolism: 8, 5
- Glutathione metabolism: 7, 11
- Urea cycle: 7, 9
- Aminosugar metabolism: 7, 7
- Drug metabolism: 6, 3
- Beta-alanine metabolism: 5, 11
- Ascorbate and aldarate metabolism: 5, 4
- Unassigned: 5, 4
- Pentose and glucuronate interconversions: 4, 7
- Naphthalene degradation: 4, 6
- Others: 4, 8
- Tetrahydrobiopterin metabolism: 3, 3
- Cholesterol metabolism: 3, 2
- Fructose and mannose metabolism: 3, 4
- Nucleotide salvage pathway: 3, 2
- Inositol phosphate metabolism: 3, 1
- Nitrogen metabolism: 3, 4
- ROS detoxification: 3, 9
- Polycyclic aromatic hydrocarbon degradation: 2, 5
- Nucleotide sugar metabolism: 2, 2
- Galactose metabolism: 2, 3
- tRNA Charging: 2, 2
- Starch and sucrose metabolism: 2, 2
- Carbon fixation pathways in prokaryotes: 1, 6
- Aminobenzoate degradation: 1, 1
- Phosphonate and phosphinate metabolism: 1, 1
- Miscellaneous: 1, 2
- Biosynthesis of siderophore group nonribosomal peptides: 1, 1
- Transport, extracellular: 1, 1
- Aminophosphonate metabolism: 1, 1
- Oxidative phosphorylation: 1, 1